One subsystem of Path2Models BMID000000142574, a genome-scale metabolic model of Alistipes finegoldii (strain DSM 17242 / JCM 16770 / AHN 2437 / CCUG 46020 / CIP 107999): 10 reactions and 8 genes.
The model assigns no subsystems; reactions are grouped by the KEGG pathway of their KEGG reaction, so a group may be only a fragment of its pathway. Arrows are two-way because the pipeline did not curate directions.

1. Biotinyl-5'-AMP:apo-[carboxylase] ligase (AMP-forming), EC 6.3.4.10, 6.3.4.11, 6.3.4.15, 6.3.4.9
   H(+) + AMP + Holo-[carboxylase] <-> biotinyl-5'-AMP + Apo-[carboxylase]  (intracellular)
   Genes: Alfi_0911
   KEGG R05145

2. biotin:CoA ligase (AMP-forming), EC 6.2.1.11, 6.3.4.10, 6.3.4.11, 6.3.4.15, 6.3.4.9
   H(+) + ATP + biotin <-> diphosphate(3-) + biotinyl-5'-AMP  (intracellular)
   Genes: Alfi_0911
   KEGG R01074

3. 3-hydroxyglutaryl-[acp]-methyl-ester:NADP+ oxidoreductase, EC 1.1.1.100
   H(+) + NADPH + 3-Ketoglutaryl-[acp] methyl ester <-> NADP(+) + 3-Hydroxyglutaryl-[acp] methyl ester  (intracellular)
   Genes: Alfi_1549 or Alfi_3068
   KEGG R10116

4. 3-hydroxyglutaryl-[acp]-methyl-ester hydro-lyase, EC 4.2.1.59
   H2O + Enoylglutaryl-[acp] methyl ester <-> 3-Hydroxyglutaryl-[acp] methyl ester  (intracellular)
   Genes: Alfi_1536
   KEGG R10117

5. glutaryl-[acp]-methyl-ester:NADP+ oxidoreductase, EC 1.3.1.10
   H(+) + NADPH + Enoylglutaryl-[acp] methyl ester <-> NADP(+) + Glutaryl-[acp] methyl ester  (intracellular)
   Genes: Alfi_2059
   KEGG R10118

6. glutaryl-[acp]-methyl-ester:malonyl-[acyl-carrier protein] C-acyltransferase (decarboxylating), EC 2.3.1.179, 2.3.1.41
   CO(2) + holo-[acyl-carrier protein] + 3-Ketopimeloyl-[acp] methyl ester <-> carboxyacetyl-[acyl-carrier protein] + Glutaryl-[acp] methyl ester  (intracellular)
   Genes: Alfi_1540 or Alfi_1548 or Alfi_0254
   KEGG R10119

7. malonyl-[acyl-carrier protein]-methyl-ester:malonyl-[acyl-carrier protein] C-acyltransferase, EC 2.3.1.179, 2.3.1.41
   CO(2) + holo-[acyl-carrier protein] + 3-Ketoglutaryl-[acp] methyl ester <-> carboxyacetyl-[acyl-carrier protein] + Malonyl-[acp] methyl ester  (intracellular)
   Genes: Alfi_1540 or Alfi_1548 or Alfi_0254
   KEGG R10115

8. 3-hydroxypimeloyl-[acp]-methyl-ester:NADP+ oxidoreductase, EC 1.1.1.100
   H(+) + NADPH + 3-Ketopimeloyl-[acp] methyl ester <-> NADP(+) + 3-Hydroxypimeloyl-[acp] methyl ester  (intracellular)
   Genes: Alfi_1549 or Alfi_3068
   KEGG R10120

9. 3-hydroxypimeloyl-[acp]-methyl-ester hydro-lyase, EC 4.2.1.59
   H2O + Enoylpimeloyl-[acp] methyl ester <-> 3-Hydroxypimeloyl-[acp] methyl ester  (intracellular)
   Genes: Alfi_1536
   KEGG R10121

10. pimelyl-[acyl-carrier protein]-methyl-ester:NADP+ oxidoreductase, EC 1.3.1.10
   H(+) + NADPH + Enoylpimeloyl-[acp] methyl ester <-> Pimelyl-[acyl-carrier protein] methyl ester + NADP(+)  (intracellular)
   Genes: Alfi_2059
   KEGG R10122

Subsystem: Biotin metabolism